Genome-scale model of Yarrowia lipolytica W29 (yhong075-sketch/iyali26_gem): Transport, ER membrane to mitochondrial membrane
Organism: Yarrowia lipolytica
4 reactions.

reaction | equation | compartment | EC | gene rule | PMID
phosphatidate transport, ER membrane-mitochondrial membrane | phosphatidate [endosomal membrane] <=> phosphatidate [mitochondrial membrane] | several | - | - | -
phosphatidyl-L-serine transport, ER membrane-mitochondrial membrane | phosphatidyl-L-serine [endosomal membrane] <=> phosphatidyl-L-serine [mitochondrial membrane] | several | - | - | -
phosphatidylethanolamine transport, mitochondrial membrane-ER membrane | phosphatidylethanolamine [mitochondrial membrane] <=> phosphatidylethanolamine [endosomal membrane] | several | - | - | -
phosphatidylcholine transport, ER membrane-mitochondrial membrane | phosphatidylcholine [endosomal membrane] <=> phosphatidylcholine [mitochondrial membrane] | several | - | - | -